# Biosynthesis of nucleotide sugars - Helicobacter cetorum MIT 99-5656
KEGG pathway hcm01250
Organism: Helicobacter cetorum MIT 99-5656 (Prokaryotes > Bacteria > Campylobacterota > Helicobacter)
Derived from the reference map by orthology, which does not show that the pathway is active here.
Class: Pathway map

UDP-MurNAc biosynthesis, Fru-6P => UDP-MurNAc (module M00995, complete in this genome)
1. D-Fructose 6-phosphate => D-Glucosamine 6-phosphate. L-Glutamine + D-Fructose 6-phosphate <=> L-Glutamate + D-Glucosamine 6-phosphate (R00768, EC 2.6.1.16). Catalysed by glutamine---fructose-6-phosphate transaminase (isomerizing): HCD_04625.
2. D-Glucosamine 6-phosphate => alpha-D-Glucosamine 1-phosphate. alpha-D-Glucosamine 1-phosphate <=> D-Glucosamine 6-phosphate (R02060, EC 5.4.2.10). Catalysed by phosphoglucosamine mutase: glmM (HCD_03570).
3. alpha-D-Glucosamine 1-phosphate => N-Acetyl-alpha-D-glucosamine 1-phosphate. Acetyl-CoA + alpha-D-Glucosamine 1-phosphate <=> CoA + N-Acetyl-alpha-D-glucosamine 1-phosphate (R05332, EC 2.3.1.157). Catalysed by bifunctional UDP-N-acetylglucosamine pyrophosphorylase / glucosamine-1-phosphate N-acetyltransferase: glmU (HCD_05210).
4. N-Acetyl-alpha-D-glucosamine 1-phosphate => UDP-N-acetyl-alpha-D-glucosamine. UTP + N-Acetyl-alpha-D-glucosamine 1-phosphate <=> Diphosphate + UDP-N-acetyl-alpha-D-glucosamine (R00416, EC 2.7.7.23). Catalysed by bifunctional UDP-N-acetylglucosamine pyrophosphorylase / glucosamine-1-phosphate N-acetyltransferase: glmU.
5. UDP-N-acetyl-alpha-D-glucosamine => UDP-N-acetyl-3-(1-carboxyvinyl)-D-glucosamine. Phosphoenolpyruvate + UDP-N-acetyl-alpha-D-glucosamine <=> UDP-N-acetyl-3-(1-carboxyvinyl)-D-glucosamine + Orthophosphate (R00660, EC 2.5.1.7). Catalysed by UDP-N-acetylglucosamine 1-carboxyvinyltransferase: HCD_06755.
6. UDP-N-acetyl-3-(1-carboxyvinyl)-D-glucosamine => UDP-N-acetylmuramate. UDP-N-acetylmuramate + NAD+ <=> UDP-N-acetyl-3-(1-carboxyvinyl)-D-glucosamine + NADH + H+ (R03191, EC 1.3.1.98). Catalysed by UDP-N-acetylmuramate dehydrogenase: murB (HCD_00685). Alternatively: UDP-N-acetylmuramate + NADP+ <=> UDP-N-acetyl-3-(1-carboxyvinyl)-D-glucosamine + NADPH + H+ (R03192, EC 1.3.1.98). Catalysed by UDP-N-acetylmuramate dehydrogenase: murB.

CMP-Pse5Ac7Ac biosynthesis, UDP-GlcNAc => CMP-Pse5Ac7Ac (module M01007, complete in this genome)
1. UDP-N-acetyl-alpha-D-glucosamine => UDP-2-acetamido-2,6-dideoxy-beta-L-arabino-hexos-4-ulose. UDP-N-acetyl-alpha-D-glucosamine <=> UDP-2-acetamido-2,6-dideoxy-beta-L-arabino-hexos-4-ulose + H2O (R09697, EC 4.2.1.115). Catalysed by UDP-N-acetylglucosamine 4,6-dehydratase: HCD_01650.
2. UDP-2-acetamido-2,6-dideoxy-beta-L-arabino-hexos-4-ulose => UDP-4-amino-4,6-dideoxy-N-acetyl-beta-L-altrosamine. UDP-4-amino-4,6-dideoxy-N-acetyl-beta-L-altrosamine + 2-Oxoglutarate <=> UDP-2-acetamido-2,6-dideoxy-beta-L-arabino-hexos-4-ulose + L-Glutamate (R09825, EC 2.6.1.92). Catalysed by UDP-4-amino-4,6-dideoxy-L-N-acetyl-beta-L-altrosamine transaminase: HCD_07475.
3. UDP-4-amino-4,6-dideoxy-N-acetyl-beta-L-altrosamine => UDP-2,4-bis(acetamido)-2,4,6-trideoxy-beta-L-altropyranose. UDP-4-amino-4,6-dideoxy-N-acetyl-beta-L-altrosamine + Acetyl-CoA <=> UDP-2,4-bis(acetamido)-2,4,6-trideoxy-beta-L-altropyranose + CoA (R09842, EC 2.3.1.202). Catalysed by UDP-4-amino-4,6-dideoxy-N-acetyl-beta-L-altrosamine N-acetyltransferase: HCD_02150.
4. UDP-2,4-bis(acetamido)-2,4,6-trideoxy-beta-L-altropyranose => 2,4-Bis(acetamido)-2,4,6-trideoxy-beta-L-altropyranose. UDP-2,4-bis(acetamido)-2,4,6-trideoxy-beta-L-altropyranose + H2O <=> 2,4-Bis(acetamido)-2,4,6-trideoxy-beta-L-altropyranose + UDP (R09834, EC 3.6.1.57). Catalysed by UDP-2,4-diacetamido-2,4,6-trideoxy-beta-L-altropyranose hydrolase: HCD_02155.
5. 2,4-Bis(acetamido)-2,4,6-trideoxy-beta-L-altropyranose => Pseudaminic acid. 2,4-Bis(acetamido)-2,4,6-trideoxy-beta-L-altropyranose + Phosphoenolpyruvate + H2O <=> Pseudaminic acid + Orthophosphate (R09841, EC 2.5.1.97). Catalysed by pseudaminic acid synthase: HCD_03040.
6. Pseudaminic acid => CMP-pseudaminic acid. Pseudaminic acid + CTP <=> CMP-pseudaminic acid + Diphosphate (R09843, EC 2.7.7.81). Catalysed by pseudaminic acid cytidylyltransferase: HCD_02160.

ADP-LDmanHep biosynthesis, sedoheptulose-7P => ADP-LDmanHep (module M00064, complete in this genome)
1. Sedoheptulose 7-phosphate <=> D-glycero-beta-D-manno-Heptose 7-phosphate (R05645, EC 5.3.1.28). Catalysed by D-sedoheptulose 7-phosphate isomerase: HCD_01760.
2. D-glycero-beta-D-manno-Heptose 7-phosphate => D-glycero-beta-D-manno-Heptose 1,7-bisphosphate. ATP + D-glycero-beta-D-manno-Heptose 7-phosphate <=> ADP + D-glycero-beta-D-manno-Heptose 1,7-bisphosphate (R05646, EC 2.7.1.167). Catalysed by D-beta-D-heptose 7-phosphate kinase / D-beta-D-heptose 1-phosphate adenosyltransferase: HCD_01765.
3. D-glycero-beta-D-manno-Heptose 1,7-bisphosphate => D-glycero-beta-D-manno-Heptose 1-phosphate. D-glycero-beta-D-manno-Heptose 1,7-bisphosphate + H2O <=> D-glycero-beta-D-manno-Heptose 1-phosphate + Orthophosphate (R05647, EC 3.1.3.82). Catalysed by D-glycero-D-manno-heptose 1,7-bisphosphate phosphatase: HCD_01775.
4. D-glycero-beta-D-manno-Heptose 1-phosphate => ADP-D-glycero-beta-D-manno-heptose. ATP + D-glycero-beta-D-manno-Heptose 1-phosphate <=> Diphosphate + ADP-D-glycero-beta-D-manno-heptose (R05644, EC 2.7.7.70). Catalysed by D-beta-D-heptose 7-phosphate kinase / D-beta-D-heptose 1-phosphate adenosyltransferase: HCD_01765.
5. ADP-D-glycero-beta-D-manno-heptose <=> ADP-L-glycero-beta-D-manno-heptose (R05176, EC 5.1.3.20). Catalysed by ADP-L-glycero-D-manno-heptose 6-epimerase: HCD_01770.

CMP-KDO biosynthesis, ribulose-5P => CMP-KDO (module M00063, complete in this genome)
1. D-Ribulose 5-phosphate => D-Arabinose 5-phosphate. D-Arabinose 5-phosphate <=> D-Ribulose 5-phosphate (R01530, EC 5.3.1.13). Catalysed by arabinose-5-phosphate isomerase: HCD_00740.
2. D-Arabinose 5-phosphate => 3-Deoxy-D-manno-octulosonate 8-phosphate. 3-Deoxy-D-manno-octulosonate 8-phosphate + Orthophosphate <=> Phosphoenolpyruvate + D-Arabinose 5-phosphate + H2O (R03254, EC 2.5.1.55). Catalysed by 2-dehydro-3-deoxyphosphooctonate aldolase (KDO 8-P synthase): HCD_00015.
3. 3-Deoxy-D-manno-octulosonate 8-phosphate => 3-Deoxy-D-manno-octulosonate. 3-Deoxy-D-manno-octulosonate 8-phosphate + H2O <=> 3-Deoxy-D-manno-octulosonate + Orthophosphate (R03350, EC 3.1.3.45). Catalysed by 3-deoxy-D-manno-octulosonate 8-phosphate phosphatase (KDO 8-P phosphatase): HCD_03725.
4. 3-Deoxy-D-manno-octulosonate => CMP-3-deoxy-D-manno-octulosonate. CTP + 3-Deoxy-D-manno-octulosonate <=> Diphosphate + CMP-3-deoxy-D-manno-octulosonate (R03351, EC 2.7.7.38). Catalysed by 3-deoxy-manno-octulosonate cytidylyltransferase (CMP-KDO synthetase): HCD_07115.

UDP-Glc biosynthesis, Glc => UDP-Glc (module M00549, complete in this genome)
1. alpha-D-Glucose => alpha-D-Glucose 6-phosphate. ATP + alpha-D-Glucose <=> ADP + alpha-D-Glucose 6-phosphate (R01786, EC 2.7.1.2). Catalysed by glucokinase: glk (HCD_08460).
2. alpha-D-Glucose 6-phosphate => D-Glucose 1-phosphate. D-Glucose 1-phosphate <=> alpha-D-Glucose 6-phosphate (R00959, EC 5.4.2.2). Catalysed by phosphomannomutase / phosphoglucomutase: HCD_00480.
3. D-Glucose 1-phosphate => UDP-glucose. UTP + D-Glucose 1-phosphate <=> Diphosphate + UDP-glucose (R00289, EC 2.7.7.9). Catalysed by UTP--glucose-1-phosphate uridylyltransferase: HCD_06765.

GDP-L-Fuc biosynthesis, GDP-Man => GDP-L-Fuc (module M01016, complete in this genome)
1. GDP-mannose => GDP-4-dehydro-6-deoxy-D-mannose. GDP-mannose <=> GDP-4-dehydro-6-deoxy-D-mannose + H2O (R00888, EC 4.2.1.47). Catalysed by GDPmannose 4,6-dehydratase: HCD_00060.
2. GDP-4-dehydro-6-deoxy-D-mannose => GDP-L-fucose. GDP-L-fucose + NADP+ <=> GDP-4-dehydro-6-deoxy-D-mannose + NADPH + H+ (R05692, EC 1.1.1.271). Catalysed by GDP-L-fucose synthase: HCD_00055.

GDP-DDmanHep biosynthesis, sedoheptulose-7P => GDP-DDmanHep (module M01028, partly present)
1. Sedoheptulose 7-phosphate <=> D-glycero-alpha-D-manno-Heptose 7-phosphate (R09769, EC 5.3.1.28). Catalysed by D-sedoheptulose 7-phosphate isomerase: HCD_01760.
2. D-glycero-alpha-D-manno-Heptose 7-phosphate => D-glycero-alpha-D-manno-Heptose 1,7-bisphosphate. Reaction R09770. No gene is listed for this step.
3. D-glycero-alpha-D-manno-Heptose 1,7-bisphosphate => D-glycero-alpha-D-manno-Heptose 1-phosphate. D-glycero-alpha-D-manno-Heptose 1,7-bisphosphate + H2O <=> D-glycero-alpha-D-manno-Heptose 1-phosphate + Orthophosphate (R09771, EC 3.1.3.83). Catalysed by D-glycero-D-manno-heptose 1,7-bisphosphate phosphatase: HCD_01775.
4. D-glycero-alpha-D-manno-Heptose 1-phosphate => GDP-D-glycero-alpha-D-manno-heptose. Reaction R09772. No gene is listed for this step.

Further reactions
  UDP-N-acetyl-alpha-D-glucosamine => N-Acetyl-D-mannosamine. UDP-N-acetyl-alpha-D-glucosamine + H2O <=> N-Acetyl-D-mannosamine + UDP (R00414, EC 3.2.1.183). Catalysed by UDP-N-acetylglucosamine 2-epimerase (hydrolysing): HCD_01690.
  CMP-N-acetylneuraminate <=> CMP-N-glycoloylneuraminate. CMP-N-acetylneuraminate + 2 Ferrocytochrome b5 + Oxygen + 2 H+ <=> CMP-N-glycoloylneuraminate + 2 Ferricytochrome b5 + H2O (R01115, EC 1.14.18.2). Catalysed by CMP-N-acetylneuraminate monooxygenase: HCD_04105.
  UDP-N-acetyl-2-amino-2-deoxy-D-glucuronate => UDP-2-acetamido-2-deoxy-alpha-D-ribo-hex-3-uluronate. UDP-N-acetyl-2-amino-2-deoxy-D-glucuronate + NAD+ <=> UDP-2-acetamido-2-deoxy-alpha-D-ribo-hex-3-uluronate + NADH + H+ (R10140, EC 1.1.1.335). Catalysed by UDP-N-acetyl-2-amino-2-deoxyglucuronate dehydrogenase: HCD_05220.
  D-Mannose 6-phosphate <=> D-Mannose 1-phosphate (R01818, EC 5.4.2.8). Catalysed by phosphomannomutase / phosphoglucomutase: HCD_00480.
  N,N'-Diacetyllegionaminate => CMP-N,N'-diacetyllegionaminate. CTP + N,N'-Diacetyllegionaminate <=> CMP-N,N'-diacetyllegionaminate + Diphosphate (R10182, EC 2.7.7.82). Catalysed by CMP-N,N'-diacetyllegionaminic acid synthase: HCD_01685.
  UDP-glucose <=> UDP-alpha-D-galactose (R00291, EC 5.1.3.2). Catalysed by UDP-glucose 4-epimerase: HCD_02525.
  alpha-D-Glucose 6-phosphate <=> D-Fructose 6-phosphate (R13199, EC 5.3.1.9). Catalysed by glucose-6-phosphate isomerase: pgi (HCD_08480).

Modules complete in this genome
  CMP-KDO biosynthesis, ribulose-5P => CMP-KDO (M00063)
  ADP-LDmanHep biosynthesis, sedoheptulose-7P => ADP-LDmanHep (M00064)
  UDP-Glc biosynthesis, Glc => UDP-Glc (M00549)
  UDP-GlcNAc biosynthesis, prokaryotes, Fru-6P => UDP-GlcNAc (M00909)
  UDP-MurNAc biosynthesis, Fru-6P => UDP-MurNAc (M00995)
  GDP-L-Fuc biosynthesis, GDP-Man => GDP-L-Fuc (M01016)
  CMP-Pse5Ac7Ac biosynthesis, UDP-GlcNAc => CMP-Pse5Ac7Ac (M01007)
